Organism: Homo sapiens
Category: Metabolic

Summary:
A triglyceride (TG, triacylglycerol, TAG, or triacylglyceride) is an ester derived from glycerol and three fatty acids. Triglycerides are the main constituents of body fat in humans and other animals, as well as vegetable fat. They are also present in the blood to enable the bidirectional transference of adipose fat and blood glucose from the liver, and are a major component of human skin oils. (Wikipedia) De novo biosynthesis of triglycerides is also known as the phosphatidic acid pathway, and it is mainly associated with the liver and adipose tissue. All membrane-localized enzymes are coloured dark green in the image. First, dihydroxyacetone phosphate (or glycerone phosphate) from glycolysis is used by the cytosolic enzyme glycerol-3-phosphate dehydrogenase [NAD(+)] to synthesize sn-glycerol 3-phosphate. Second, the mitochondrial outer membrane enzyme glycerol-3-phosphate acyltransferase esterifies an acyl-group to the sn-1 position of sn-glycerol 3-phosphate to form 1-acyl-sn-glycerol 3-phosphate (lysophosphatidic acid or LPA). The next three steps are localized to the endoplasmic reticulum membrane. The enzyme 1-acyl-sn-glycerol-3-phosphate acyltransferase converts LPA into phosphatidic acid (1,2-diacyl-sn-glycerol 3-phosphate) by esterifying an acyl-group to the sn-2 position of the glycerol backbone. Next, magnesium-dependent phosphatidate phosphatase catalyzes the conversion of phosphatidic acid into diacylglycerol. Last, the enzyme diacylglycerol O-acyltransferase synthesizes triacylglycerol from diacylglycerol and a fatty acyl-CoA.

Reactions:
1. NADH + Dihydroxyacetone phosphate + Hydrogen Ion => NAD + Glycerol 3-phosphate; enzyme: Glycerol-3-phosphate dehydrogenase [NAD(+)], cytoplasmic (GPD1)
2. Isodocosanoyl-CoA + Glycerol 3-phosphate => Coenzyme A + LPA(i-22:0/0:0); enzyme: Glycerol-3-phosphate acyltransferase 1, mitochondrial (GPAM)
3. Eicosanoyl-CoA + LPA(i-22:0/0:0) => Coenzyme A + PA(i-22:0/20:0); enzyme: 1-acyl-sn-glycerol-3-phosphate acyltransferase alpha (AGPAT1)
4. Water + PA(i-22:0/20:0) => DG(i-22:0/20:0/0:0) + Phosphate; enzyme: Phosphatidate phosphatase LPIN1 (LPIN1)
5. Heptadecanoyl-CoA + DG(i-22:0/20:0/0:0) => Coenzyme A + TG(i-22:0/20:0/17:0); enzyme: Diacylglycerol O-acyltransferase 1 (DGAT1)

Linked pathways:
Glycolysis via Dihydroxyacetone phosphate

Proteins:
Glycerol-3-phosphate acyltransferase 1, mitochondrial (GPAM, Q9HCL2); Glycerol-3-phosphate dehydrogenase [NAD(+)], cytoplasmic (GPD1, P21695); 1-acyl-sn-glycerol-3-phosphate acyltransferase alpha (AGPAT1, Q99943); Diacylglycerol O-acyltransferase 1 (DGAT1, O75907); Phosphatidate phosphatase LPIN1 (LPIN1, Q14693)

Metabolites:
Coenzyme A; DG(i-22:0/20:0/0:0); Dihydroxyacetone phosphate; Eicosanoyl-CoA; Glycerol 3-phosphate; Heptadecanoyl-CoA; Hydrogen Ion; Isodocosanoyl-CoA; LPA(i-22:0/0:0); NAD; NADH; PA(i-22:0/20:0); Phosphate; TG(i-22:0/20:0/17:0); Water

References:
PMID 18238778, PMID 21873652, PMID 16214399, PMID 8944226, PMID 24549054, PMID 7772607, PMID 14702039, PMID 17974005

Pathway: De Novo Triacylglycerol Biosynthesis TG(i-22:0/20:0/17:0) (SMP0041846, PW042750)